Path2Models BMID000000142050: Glycerolipid metabolism
Organism: Corynebacterium diphtheriae (strain 241)
9 reactions and 9 genes.
The model assigns no subsystems; reactions are grouped by the KEGG pathway of their KEGG reaction, so a group may be only a fragment of its pathway. Arrows are two-way because the pipeline did not curate directions.

- H(+) + 3-phospho-D-glycerate + ADP ⇌ D-glycerate + ATP in the intracellular. ATP:(R)-glycerate 3-phosphotransferase (EC 2.7.1.31), encoded by CD241_1485 or MetaCyc_GHE3_1520_MONOMER.
- a 1,2-diacylglycerol-3-phosphate + CoA ⇌ 1-acyl-sn-glycerol 3-phosphate + acyl-CoA in the intracellular. acyl-CoA:1-acyl-sn-glycerol-3-phosphate 2-O-acyltransferase (EC 2.3.1.51), encoded by CD241_1554 or MetaCyc_GHE3_1588_MONOMER.
- CoA + 1-acyl-sn-glycerol 3-phosphate ⇌ acyl-CoA + sn-glycerol 3-phosphate(2-) in the intracellular. acyl-CoA:sn-glycerol-3-phosphate 1-O-acyltransferase (EC 2.3.1.15), no gene assigned.
- H(+) + sn-glycerol 3-phosphate(2-) + ADP ⇌ ATP + alditol in the intracellular. ATP:glycerol 3-phosphotransferase (EC 2.7.1.30), encoded by CD241_2125 or MetaCyc_GHE3_2180_MONOMER.
- H(+) + NADH(2-) + glycerone ⇌ NAD(+) + alditol in the intracellular. glycerol:NAD+ 2-oxidoreductase (EC 1.1.1.1, 1.1.1.14, 1.1.1.287, 1.1.1.6, 1.1.99.22), encoded by CD241_1801.
- H(+) + glycerone + NADPH ⇌ NADP(+) + alditol in the intracellular. glycerol:NADP+ 2-oxidoreductase (glycerone-forming) (EC 1.1.1.-, 1.1.1.156), encoded by CD241_1801.
- H2O + sn-glycerol 3-phosphate(2-) ⇌ alditol + phosphate in the intracellular. sn-glycerol-3-phosphate phosphohydrolase (EC 3.1.3.21), encoded by CD241_2125.
- H2O + a monoacylglycerol ⇌ H(+) + fatty acid anion + alditol in the intracellular. 1-acylglycerol acylhydrolase (EC 3.1.1.23, 3.1.1.79), encoded by MetaCyc_GHE3_1931_MONOMER.
- H2O + a triacylglycerol ⇌ H(+) + 1,2-diacyl-sn-glycerol + fatty acid anion in the intracellular. triacylglycerol acylhydrolase (EC 3.1.1.3, 3.1.1.34, 3.1.1.79), encoded by MetaCyc_GHE3_1962_MONOMER.